iCN718 strain model 509173.8: GLN transport
Organism: Acinetobacter baumannii strain 509173.8
3 reactions.

1. L-glutamine transport via diffusion
   L-Glutamine [extracellular space] → L-Glutamine [cytosol]

2. L-glutamine transport via ABC system, EC 3.6.3.21
   ATP C10H12N5O13P3 [cytosol] + L-Glutamine [extracellular space] + H2O [cytosol] → ADP C10H12N5O10P2 [cytosol] + L-Glutamine [cytosol] + H+ [cytosol] + Phosphate [cytosol]

3. L glutamine reversible transport via proton symport
   L-Glutamine [extracellular space] + H+ [extracellular space] → L-Glutamine [cytosol] + H+ [cytosol]